metacyc:coenzyme A biosynthesis II (mammalian) in Pseudomonas putida KT2440
Subsystem of Pseudomonas putida KT2440 merged with RP_model_1_4 (brsynth/rptools), a genome-scale metabolic model of Pseudomonas putida KT2440. It holds 4 reactions and 4 genes.

reaction | equation | compartment | EC | gene rule | PMID
R2C8CA8CB | ATP + 3'-dephospho-CoA => H(+) + CoA + ADP | cytoplasm | 2.7.1.24 | COAE_PSEPK | -
R2DBA7B31 | diphosphate + 3'-dephospho-CoA <=> H(+) + ATP + D-pantetheine 4'-phosphate | cytoplasm | 2.7.7.3 | COAD_PSEPK | -
R6B776E30 | H(+) + N-[(R)-4-phosphopantothenoyl]-L-cysteine => CO2 + D-pantetheine 4'-phosphate | cytoplasm | 4.1.1.36 | Q88C96_PSEPK | -
R8F756DED | ATP + (R)-pantothenate => H(+) + (R)-4'-phosphopantothenate + ADP | cytoplasm | 2.7.1.33 | COAX_PSEPK | -

Genes: COAE_PSEPK, COAD_PSEPK, Q88C96_PSEPK, COAX_PSEPK